Pathway: Microbial metabolism in diverse environments - Cycloclasticus sp. P1 (part 1 of 2)
KEGG pathway cyq01120
Organism: Cycloclasticus sp. P1 (Prokaryotes > Bacteria > other Gammaproteobacteria > Cycloclasticus)
Derived from the reference map by orthology, which does not show that the pathway is active here.
Class: Pathway map

## Catechol meta-cleavage, catechol => acetyl-CoA / 4-methylcatechol => propanoyl-CoA (module M00569, complete in this genome)
1. Catechol <=> 2-Hydroxymuconate semialdehyde. Catechol + Oxygen <=> 2-Hydroxymuconate semialdehyde (R00816, EC 1.13.11.2). Catalysed by catechol 2,3-dioxygenase: xylE (Q91_0505).
2. 2-Hydroxymuconate semialdehyde <=> 2-Hydroxymuconate. 2-Hydroxymuconate semialdehyde + NAD+ + H2O <=> 2-Hydroxymuconate + NADH + H+ (R02762, EC 1.2.1.85). Catalysed by aminomuconate-semialdehyde/2-hydroxymuconate-6-semialdehyde dehydrogenase: xylG (Q91_0507), lapC (Q91_1784).
3. 2-Hydroxymuconate <=> gamma-Oxalocrotonate (R03966, EC 5.3.2.6). Catalysed by 4-oxalocrotonate tautomerase: nahJ (Q91_0512).
4. gamma-Oxalocrotonate <=> 2-Hydroxy-2,4-pentadienoate. gamma-Oxalocrotonate <=> 2-Hydroxy-2,4-pentadienoate + CO2 (R02602, EC 4.1.1.77). Catalysed by 2-oxo-3-hexenedioate decarboxylase: Q91_0511.
Alternative to steps 2-4: 2-Hydroxymuconate semialdehyde <=> 2-Hydroxy-2,4-pentadienoate. 2-Hydroxy-2,4-pentadienoate + Formate <=> 2-Hydroxymuconate semialdehyde + H2O (R02604, EC 3.7.1.9). Catalysed by 2-hydroxymuconate-semialdehyde hydrolase: Q91_0515, bphD1 (Q91_1790), Q91_2195.
5. 2-Hydroxy-2,4-pentadienoate <=> 4-Hydroxy-2-oxopentanoate. 2-Hydroxy-2,4-pentadienoate + H2O <=> 4-Hydroxy-2-oxopentanoate (R02601, EC 4.2.1.80). Catalysed by 2-oxopent-4-enoate/cis-2-oxohex-4-enoate hydratase: Q91_0508.
6. 4-Hydroxy-2-oxopentanoate <=> Pyruvate + Acetaldehyde. Acetaldehyde + Pyruvate <=> 4-Hydroxy-2-oxopentanoate (R00750, EC 4.1.3.39). Catalysed by 4-hydroxy-2-oxovalerate/4-hydroxy-2-oxohexanoate aldolase: Q91_0510, lapG (Q91_1491).
7. Acetaldehyde <=> Acetyl-CoA. Acetaldehyde + CoA + NAD+ <=> Acetyl-CoA + NADH + H+ (R00228, EC 1.2.1.10). Catalysed by acetaldehyde/propanal dehydrogenase: nahO (Q91_0509), Q91_1490.
8. New starting compound: 4-Methylcatechol <=> 2-Hydroxy-5-methyl-cis,cis-muconic semialdehyde. 4-Methylcatechol + Oxygen <=> 2-Hydroxy-5-methyl-cis,cis-muconic semialdehyde (R05295, EC 1.13.11.2). Catalysed by catechol 2,3-dioxygenase: xylE.
9. 2-Hydroxy-5-methyl-cis,cis-muconic semialdehyde <=> 2-Hydroxy-5-methyl-cis,cis-muconate. 2-Hydroxy-5-methyl-cis,cis-muconic semialdehyde + NAD+ + H2O <=> 2-Hydroxy-5-methyl-cis,cis-muconate + NADH + H+ (R05353, EC 1.2.1.85). Catalysed by aminomuconate-semialdehyde/2-hydroxymuconate-6-semialdehyde dehydrogenase: xylG, lapC.
10. 2-Hydroxy-5-methyl-cis,cis-muconate <=> 2-Oxo-5-methyl-cis-muconate (R05389, EC 5.3.2.6). Catalysed by 4-oxalocrotonate tautomerase: nahJ.
11. 2-Oxo-5-methyl-cis-muconate <=> 2-Hydroxy-cis-hex-2,4-dienoate. 2-Oxo-5-methyl-cis-muconate <=> 2-Hydroxy-cis-hex-2,4-dienoate + CO2 (R05374, EC 4.1.1.77). Catalysed by 2-oxo-3-hexenedioate decarboxylase: Q91_0511.
Alternative to steps 9-11: 2-Hydroxy-5-methyl-cis,cis-muconic semialdehyde <=> 2-Hydroxy-cis-hex-2,4-dienoate. 2-Hydroxy-5-methyl-cis,cis-muconic semialdehyde + H2O <=> Formate + 2-Hydroxy-cis-hex-2,4-dienoate (R05865, EC 3.7.1.9). Catalysed by 2-hydroxymuconate-semialdehyde hydrolase: Q91_0515, bphD1, Q91_2195.
12. 2-Hydroxy-cis-hex-2,4-dienoate <=> 4-Hydroxy-2-oxohexanoic acid. 2-Hydroxy-cis-hex-2,4-dienoate + H2O <=> 4-Hydroxy-2-oxohexanoic acid (R05864, EC 4.2.1.132). Catalysed by 2-oxopent-4-enoate/cis-2-oxohex-4-enoate hydratase: Q91_0508.
13. 4-Hydroxy-2-oxohexanoic acid <=> Pyruvate + Propanal. Propanal + Pyruvate <=> 4-Hydroxy-2-oxohexanoic acid (R05298, EC 4.1.3.43). Catalysed by 4-hydroxy-2-oxovalerate/4-hydroxy-2-oxohexanoate aldolase: Q91_0510, lapG.
14. Propanal <=> Propanoyl-CoA. Propanal + NAD+ + CoA <=> Propanoyl-CoA + NADH + H+ (R09097, EC 1.2.1.87). Catalysed by acetaldehyde/propanal dehydrogenase: nahO, Q91_1490.

## Methylcitrate cycle (module M00982, complete in this genome)
1. Oxaloacetate + Propanoyl-CoA <=> 2-Methylcitrate. 2-Methylcitrate + CoA <=> Propanoyl-CoA + Oxaloacetate + H2O (R00931, EC 2.3.3.5). Catalysed by 2-methylcitrate synthase: Q91_0262.
2. 2-Methylcitrate <=> 2-Methyl-trans-aconitate. 2-Methylcitrate <=> 2-Methyl-trans-aconitate + H2O (R11263, EC 4.2.1.117). Catalysed by 2-methylcitrate dehydratase (2-methyl-trans-aconitate forming): Q91_0261.
3. 2-Methyl-trans-aconitate <=> (Z)-But-2-ene-1,2,3-tricarboxylate (R11264, EC 5.3.3.-). Catalysed by 2-methylaconitate isomerase: prpF (Q91_0260).
4. (Z)-But-2-ene-1,2,3-tricarboxylate <=> (2S,3R)-3-Hydroxybutane-1,2,3-tricarboxylate. (2S,3R)-3-Hydroxybutane-1,2,3-tricarboxylate <=> (Z)-But-2-ene-1,2,3-tricarboxylate + H2O (R04425, EC 4.2.1.99). Catalysed by aconitate hydratase 2 / 2-methylisocitrate dehydratase: Q91_1092.
5. (2S,3R)-3-Hydroxybutane-1,2,3-tricarboxylate <=> Succinate. (2S,3R)-3-Hydroxybutane-1,2,3-tricarboxylate <=> Pyruvate + Succinate (R00409, EC 4.1.3.30). Catalysed by isocitrate/methylisocitrate lyase: icl (Q91_1166); methylisocitrate lyase: prpB (Q91_0263).
6. Succinate <=> Fumarate. Quinone + Succinate <=> Hydroquinone + Fumarate (R02164, EC 1.3.5.1). Catalysed by succinate dehydrogenase flavoprotein subunit: Q91_0872, sdhA (Q91_1064); succinate dehydrogenase iron-sulfur subunit: sdhB (Q91_1065); succinate dehydrogenase cytochrome b subunit: Q91_1062; succinate dehydrogenase membrane anchor subunit: Q91_1063.
7. Fumarate <=> (S)-Malate. (S)-Malate <=> Fumarate + H2O (R01082, EC 4.2.1.2). Catalysed by fumarate hydratase, class I: Q91_1428.
8. (S)-Malate <=> Oxaloacetate. (S)-Malate + NAD+ <=> Oxaloacetate + NADH + H+ (R00342, EC 1.1.1.37). Catalysed by malate dehydrogenase: mdh (Q91_1444).

## Ectoine biosynthesis, aspartate => ectoine (module M00033, complete in this genome)
1. L-Aspartate <=> 4-Phospho-L-aspartate. ATP + L-Aspartate <=> ADP + 4-Phospho-L-aspartate (R00480, EC 2.7.2.4). Catalysed by aspartate kinase: Q91_0862, Q91_0889.
2. 4-Phospho-L-aspartate <=> L-Aspartate 4-semialdehyde. L-Aspartate 4-semialdehyde + Orthophosphate + NADP+ <=> 4-Phospho-L-aspartate + NADPH + H+ (R02291, EC 1.2.1.11). Catalysed by aspartate-semialdehyde dehydrogenase: Q91_1395.
3. L-Aspartate 4-semialdehyde <=> L-2,4-Diaminobutanoate. L-Glutamate + L-Aspartate 4-semialdehyde <=> 2-Oxoglutarate + L-2,4-Diaminobutanoate (R06977, EC 2.6.1.76). Catalysed by diaminobutyrate-2-oxoglutarate transaminase: ectB (Q91_0892).
4. L-2,4-Diaminobutanoate <=> N(gamma)-Acetyldiaminobutyrate. L-2,4-Diaminobutanoate + Acetyl-CoA <=> N(gamma)-Acetyldiaminobutyrate + CoA (R06978, EC 2.3.1.178). Catalysed by L-2,4-diaminobutyric acid acetyltransferase: Q91_0893.
5. N(gamma)-Acetyldiaminobutyrate <=> Ectoine. N(gamma)-Acetyldiaminobutyrate <=> H2O + Ectoine (R06979, EC 4.2.1.108). Catalysed by L-ectoine synthase: ectC (Q91_0891).

## Reductive pentose phosphate cycle (Calvin cycle) (module M00165, partly present)
1. CO2 + D-Ribulose 1,5-bisphosphate <=> 3-Phospho-D-glycerate. Reaction R00024. No gene is listed for this step.
2. 3-Phospho-D-glycerate <=> 3-Phospho-D-glyceroyl phosphate. ATP + 3-Phospho-D-glycerate <=> ADP + 3-Phospho-D-glyceroyl phosphate (R01512, EC 2.7.2.3). Catalysed by phosphoglycerate kinase: Q91_2052.
3. 3-Phospho-D-glyceroyl phosphate <=> D-Glyceraldehyde 3-phosphate. D-Glyceraldehyde 3-phosphate + Orthophosphate + NAD+ <=> 3-Phospho-D-glyceroyl phosphate + NADH + H+ (R01061, EC 1.2.1.12). Catalysed by glyceraldehyde 3-phosphate dehydrogenase (phosphorylating): gapA (Q91_0560), Q91_2053.
4. D-Glyceraldehyde 3-phosphate <=> Glycerone phosphate (R01015, EC 5.3.1.1). Catalysed by triosephosphate isomerase (TIM): Q91_1447.
5. D-Glyceraldehyde 3-phosphate + Glycerone phosphate <=> D-Fructose 1,6-bisphosphate. D-Fructose 1,6-bisphosphate <=> Glycerone phosphate + D-Glyceraldehyde 3-phosphate (R01068, EC 4.1.2.13). Catalysed by fructose-bisphosphate aldolase, class II: fbaA (Q91_0623).
6. D-Fructose 1,6-bisphosphate <=> D-Fructose 6-phosphate. Reaction R00762. No gene is listed for this step.
7. D-Fructose 6-phosphate + D-Glyceraldehyde 3-phosphate <=> D-Erythrose 4-phosphate + D-Xylulose 5-phosphate (R01067, EC 2.2.1.1). Catalysed by transketolase: tktA (Q91_2054).
8. D-Erythrose 4-phosphate + Glycerone phosphate <=> Sedoheptulose 1,7-bisphosphate. Sedoheptulose 1,7-bisphosphate <=> Glycerone phosphate + D-Erythrose 4-phosphate (R01829, EC 4.1.2.13). Catalysed by fructose-bisphosphate aldolase, class II: fbaA.
9. From the product of step 7: D-Erythrose 4-phosphate + D-Fructose 6-phosphate <=> Sedoheptulose 7-phosphate + D-Glyceraldehyde 3-phosphate. Reaction R08575. No gene is listed for this step.
10. From the product of step 8: Sedoheptulose 1,7-bisphosphate <=> Sedoheptulose 7-phosphate. Reaction R01845. No gene is listed for this step.
11. Sedoheptulose 7-phosphate + D-Glyceraldehyde 3-phosphate <=> D-Ribose 5-phosphate + D-Xylulose 5-phosphate (R01641, EC 2.2.1.1). Catalysed by transketolase: tktA.
12. D-Ribose 5-phosphate <=> D-Ribulose 5-phosphate (R01056, EC 5.3.1.6). Catalysed by ribose 5-phosphate isomerase A: Q91_1965.
13. From the product of step 11: D-Xylulose 5-phosphate <=> D-Ribulose 5-phosphate. D-Ribulose 5-phosphate <=> D-Xylulose 5-phosphate (R01529, EC 5.1.3.1). Catalysed by ribulose-phosphate 3-epimerase: rpe (Q91_2003).
14. D-Ribulose 5-phosphate <=> D-Ribulose 1,5-bisphosphate. Reaction R01523. No gene is listed for this step.

## Reductive citrate cycle (Arnon-Buchanan cycle) (module M00173, partly present)
1. Acetyl-CoA <=> Pyruvate. Reaction R01196 or R10866. No gene is listed for this step.
2. Pyruvate <=> Phosphoenolpyruvate. ATP + Pyruvate + H2O <=> AMP + Phosphoenolpyruvate + Orthophosphate (R00199, EC 2.7.9.2). Catalysed by pyruvate, water dikinase: ppsA (Q91_1511).
3. Phosphoenolpyruvate <=> Oxaloacetate. Reaction R00345. No gene is listed for this step.
4. Oxaloacetate <=> (S)-Malate. Reaction R00342 (mdh), as in step 8 of module M00982.
5. (S)-Malate <=> Fumarate. Reaction R01082 (Q91_1428), as in step 7 of module M00982.
6. Fumarate <=> Succinate. Reaction R02164 (Q91_0872, sdhA, sdhB, Q91_1062, Q91_1063), as in step 6 of module M00982.
7. Succinate <=> Succinyl-CoA. ATP + Succinate + CoA <=> ADP + Orthophosphate + Succinyl-CoA (R00405, EC 6.2.1.5). Catalysed by succinyl-CoA synthetase alpha subunit: Q91_0297; succinyl-CoA synthetase beta subunit: sucC (Q91_0296).
8. Succinyl-CoA <=> 2-Oxoglutarate. Reaction R01197. No gene is listed for this step.
9. 2-Oxoglutarate <=> Isocitrate. Isocitrate + NADP+ <=> 2-Oxoglutarate + CO2 + NADPH + H+ (R00267, EC 1.1.1.42). Catalysed by isocitrate dehydrogenase: Q91_1570.
10. Isocitrate <=> cis-Aconitate. Isocitrate <=> cis-Aconitate + H2O (R01900, EC 4.2.1.3). Catalysed by aconitate hydratase 2 / 2-methylisocitrate dehydratase: Q91_1092.
11. cis-Aconitate <=> Citrate. Citrate <=> cis-Aconitate + H2O (R01325, EC 4.2.1.3). Catalysed by aconitate hydratase 2 / 2-methylisocitrate dehydratase: Q91_1092.
12. Citrate <=> (3S)-Citryl-CoA. Reaction R01322. No gene is listed for this step.
13. (3S)-Citryl-CoA <=> Oxaloacetate + Acetyl-CoA. Reaction R00354. No gene is listed for this step.

## Benzoate degradation, benzoate => catechol / methylbenzoate => methylcatechol (module M00551, partly present)
1. Benzoate <=> (1R,6S)-1,6-Dihydroxycyclohexa-2,4-diene-1-carboxylate. Benzoate + NADH + H+ + Oxygen <=> (1R,6S)-1,6-Dihydroxycyclohexa-2,4-diene-1-carboxylate + NAD+ (R05621, EC 1.14.12.10). Catalysed by benzoate/toluate 1,2-dioxygenase subunit alpha: benA (Q91_0500), Q91_0968; benzoate/toluate 1,2-dioxygenase subunit beta: cbeB (Q91_0501), Q91_0969, Q91_2192.
2. (1R,6S)-1,6-Dihydroxycyclohexa-2,4-diene-1-carboxylate <=> Catechol. (1R,6S)-1,6-Dihydroxycyclohexa-2,4-diene-1-carboxylate + NAD+ <=> Catechol + NADH + CO2 + H+ (R00813, EC 1.3.1.25). Catalysed by dihydroxycyclohexadiene carboxylate dehydrogenase: Q91_2245.
3. New starting compound: Toluate <=> cis-1,2-Dihydroxy-4-methylcyclohexa-3,5-diene-1-carboxylate. Toluate + Oxygen + NADH + H+ <=> cis-1,2-Dihydroxy-4-methylcyclohexa-3,5-diene-1-carboxylate + NAD+ (R05290, EC 1.14.12.-). Catalysed by benzoate/toluate 1,2-dioxygenase subunit alpha: benA, Q91_0968; benzoate/toluate 1,2-dioxygenase subunit beta: cbeB, Q91_0969, Q91_2192.
4. cis-1,2-Dihydroxy-4-methylcyclohexa-3,5-diene-1-carboxylate <=> 4-Methylcatechol. cis-1,2-Dihydroxy-4-methylcyclohexa-3,5-diene-1-carboxylate + NAD+ <=> 4-Methylcatechol + CO2 + NADH + H+ (R05292, EC 1.3.1.67). Catalysed by dihydroxycyclohexadiene carboxylate dehydrogenase: Q91_2245.
5. New starting compound: o-Toluate <=> 1,2-Dihydroxy-6-methylcyclohexa-3,5-dienecarboxylate. o-Toluate + Oxygen + NADH + H+ <=> 1,2-Dihydroxy-6-methylcyclohexa-3,5-dienecarboxylate + NAD+ (R05428, EC 1.14.12.-). Catalysed by benzoate/toluate 1,2-dioxygenase subunit alpha: benA, Q91_0968; benzoate/toluate 1,2-dioxygenase subunit beta: cbeB, Q91_0969, Q91_2192.
6. 1,2-Dihydroxy-6-methylcyclohexa-3,5-dienecarboxylate <=> 2,3-Dihydroxytoluene. 1,2-Dihydroxy-6-methylcyclohexa-3,5-dienecarboxylate + NAD+ <=> 2,3-Dihydroxytoluene + NADH + CO2 + H+ (R05314, EC 1.3.1.68). Catalysed by dihydroxycyclohexadiene carboxylate dehydrogenase: Q91_2245.
7. New starting compound: m-Methylbenzoate <=> 1,6-Dihydroxy-5-methylcyclohexa-2,4-dienecarboxylate. m-Methylbenzoate + NADH + Oxygen + H+ <=> 1,6-Dihydroxy-5-methylcyclohexa-2,4-dienecarboxylate + NAD+ (R05665, EC 1.14.12.-). Catalysed by benzoate/toluate 1,2-dioxygenase subunit alpha: benA, Q91_0968; benzoate/toluate 1,2-dioxygenase subunit beta: cbeB, Q91_0969, Q91_2192.
8. 1,6-Dihydroxy-5-methylcyclohexa-2,4-dienecarboxylate <=> 2,3-Dihydroxytoluene. 1,6-Dihydroxy-5-methylcyclohexa-2,4-dienecarboxylate + NAD+ <=> 2,3-Dihydroxytoluene + CO2 + NADH + H+ (R05309, EC 1.3.1.-). Catalysed by dihydroxycyclohexadiene carboxylate dehydrogenase: Q91_2245.

## Pentose phosphate pathway (Pentose phosphate cycle) (module M00004, partly present)
1. beta-D-Glucose 6-phosphate <=> D-Glucono-1,5-lactone 6-phosphate. Reaction R02736 or R10907. No gene is listed for this step.
2. D-Glucono-1,5-lactone 6-phosphate <=> 6-Phospho-D-gluconate. Reaction R02035. No gene is listed for this step.
3. 6-Phospho-D-gluconate <=> D-Ribulose 5-phosphate. Reaction R01528 or R10221. No gene is listed for this step.
4. D-Ribulose 5-phosphate <=> D-Xylulose 5-phosphate. Reaction R01529 (rpe), as in step 13 of module M00165.
5. From the product of step 3: D-Ribulose 5-phosphate <=> D-Ribose 5-phosphate. Reaction R01056 (Q91_1965), as in step 12 of module M00165.
6. D-Ribose 5-phosphate + D-Xylulose 5-phosphate <=> Sedoheptulose 7-phosphate + D-Glyceraldehyde 3-phosphate. Reaction R01641 (tktA), as in step 11 of module M00165.
7. Sedoheptulose 7-phosphate + D-Glyceraldehyde 3-phosphate <=> D-Erythrose 4-phosphate + D-Fructose 6-phosphate. Reaction R08575. No gene is listed for this step.
8. D-Erythrose 4-phosphate + D-Xylulose 5-phosphate <=> D-Fructose 6-phosphate + D-Glyceraldehyde 3-phosphate. Reaction R01067 (tktA), as in step 7 of module M00165.
9. D-Fructose 6-phosphate <=> alpha-D-Glucose 6-phosphate. alpha-D-Glucose 6-phosphate <=> D-Fructose 6-phosphate (R13199, EC 5.3.1.9). Catalysed by glucose-6-phosphate isomerase: pgi (Q91_1972).
10. alpha-D-Glucose 6-phosphate <=> beta-D-Glucose 6-phosphate (R02739, EC 5.3.1.9). Catalysed by glucose-6-phosphate isomerase: pgi.

## Assimilatory sulfate reduction, sulfate => H2S (module M00176, partly present)
1. Sulfate <=> Adenylyl sulfate. ATP + Sulfate <=> Diphosphate + Adenylyl sulfate (R00529, EC 2.7.7.4). Catalysed by sulfate adenylyltransferase subunit 1: Q91_1990; sulfate adenylyltransferase subunit 2: Q91_1991.
2. Adenylyl sulfate <=> 3'-Phosphoadenylyl sulfate. ATP + Adenylyl sulfate <=> ADP + 3'-Phosphoadenylyl sulfate (R00509, EC 2.7.1.25). Catalysed by adenylylsulfate kinase: Q91_1988, Q91_1989.
3. 3'-Phosphoadenylyl sulfate <=> Sulfite. Thioredoxin + 3'-Phosphoadenylyl sulfate <=> Thioredoxin disulfide + Sulfite + Adenosine 3',5'-bisphosphate (R02021, EC 1.8.4.8). Catalysed by phosphoadenosine phosphosulfate reductase: cysH (Q91_1686).
4. Sulfite <=> Hydrogen sulfide. Hydrogen sulfide + 3 NADP+ + 3 H2O <=> Sulfite + 3 NADPH + 3 H+ (R00858, EC 1.8.1.2). Catalysed by sulfite reductase (NADPH) hemoprotein beta-component: Q91_0042.

## Carbazole degradation, carbazole => 2-oxopent-4-enoate + anthranilate (module M00544, partly present)
1. Carbazole <=> 2'-Aminobiphenyl-2,3-diol. Carbazole + Oxygen + NADH + H+ <=> 2'-Aminobiphenyl-2,3-diol + NAD+ (R05414, EC 1.14.12.22). Catalysed by carbazole 1,9a-dioxygenase: Q91_0967. Alternatively: Carbazole + NADPH + H+ + Oxygen <=> 2'-Aminobiphenyl-2,3-diol + NADP+ (R09512, EC 1.14.12.22). Catalysed by carbazole 1,9a-dioxygenase: Q91_0967.
2. 2'-Aminobiphenyl-2,3-diol <=> 2-Hydroxy-6-oxo-(2'-aminophenyl)-hexa-2,4-dienoate. Reaction R05415. No gene is listed for this step.
3. 2-Hydroxy-6-oxo-(2'-aminophenyl)-hexa-2,4-dienoate <=> 2-Hydroxy-2,4-pentadienoate + Anthranilate. 2-Hydroxy-6-oxo-(2'-aminophenyl)-hexa-2,4-dienoate + H2O <=> 2-Hydroxy-2,4-pentadienoate + Anthranilate (R05365, EC 3.7.1.13). Catalysed by 2-hydroxy-6-oxo-6-(2'-aminophenyl)hexa-2,4-dienoate hydrolase: Q91_0965.

## Assimilatory nitrate reduction, nitrate => ammonia (module M00531, partly present)
1. Nitrate <=> Nitrite. Nitrite + H2O + 2 Oxidized ferredoxin <=> Nitrate + 2 Reduced ferredoxin (R00791, EC 1.7.7.2). Catalysed by ferredoxin-nitrate reductase: Q91_0814.
2. Nitrite <=> Ammonia. Ammonia + 3 NAD+ + 2 H2O <=> Nitrite + 3 NADH + 3 H+ (R00787, EC 1.7.1.15). Catalysed by nitrite reductase (NADH) large subunit: Q91_0811; nitrite reductase (NADH) small subunit: Q91_0812.

## Dimethylsulfoniopropionate (DMSP) degradation, demethylation pathway, DMSP => methanethiol (module M00990, partly present)
1. S,S-Dimethyl-beta-propiothetin <=> 3-(Methylthio)propanoate. Reaction R10333. No gene is listed for this step.
2. 3-(Methylthio)propanoate <=> 3-(Methylthio)propanoyl-CoA. ATP + 3-(Methylthio)propanoate + CoA <=> AMP + Diphosphate + 3-(Methylthio)propanoyl-CoA (R10820, EC 6.2.1.44). Catalysed by 3-(methylthio)propionyl---CoA ligase: Q91_0267.
3. 3-(Methylthio)propanoyl-CoA <=> 3-(Methylthio)acryloyl-CoA. 3-(Methylthio)propanoyl-CoA + Acceptor <=> 3-(Methylthio)acryloyl-CoA + Reduced acceptor (R11130, EC 1.3.99.41). Catalysed by 3-(methylsulfanyl)propanoyl-CoA dehydrogenase: Q91_0266, Q91_0695.
4. 3-(Methylthio)acryloyl-CoA <=> Methanethiol + Acetaldehyde. Reaction R10936. No gene is listed for this step.

## Further reactions
Acetyl-CoA <=> Malonyl-CoA. ATP + Acetyl-CoA + HCO3- <=> ADP + Orthophosphate + Malonyl-CoA (R00742, EC 6.4.1.2). Catalysed by acetyl-CoA carboxylase, biotin carboxylase subunit: Q91_1854; acetyl-CoA carboxylase carboxyl transferase subunit alpha: Q91_1026; acetyl-CoA carboxylase carboxyl transferase subunit beta: accD (Q91_1084); acetyl-CoA carboxylase biotin carboxyl carrier protein: accB2 (Q91_1853).
(S)-3-Hydroxybutanoyl-CoA <=> Acetoacetyl-CoA. (S)-3-Hydroxybutanoyl-CoA + NAD+ <=> Acetoacetyl-CoA + NADH + H+ (R01975, EC 1.1.1.35). Catalysed by 3-hydroxyacyl-CoA dehydrogenase: Q91_0696.
Acetoacetyl-CoA <=> Acetyl-CoA. 2 Acetyl-CoA <=> CoA + Acetoacetyl-CoA (R00238, EC 2.3.1.16, 2.3.1.9). Catalysed by acetyl-CoA C-acetyltransferase: Q91_0417, Q91_1233; acetyl-CoA acyltransferase: Q91_0697, Q91_1205.
Acetoacetyl-CoA <=> (R)-3-Hydroxybutanoyl-CoA. (R)-3-Hydroxybutanoyl-CoA + NADP+ <=> Acetoacetyl-CoA + NADPH + H+ (R01977, EC 1.1.1.36). Catalysed by acetoacetyl-CoA reductase: phbB (Q91_0558), Q91_1507.
(R)-3-Hydroxybutanoyl-CoA <=> Crotonoyl-CoA. (R)-3-Hydroxybutanoyl-CoA <=> Crotonoyl-CoA + H2O (R03027, EC 4.2.1.55). Catalysed by 3-hydroxybutyryl-CoA dehydratase: Q91_1188, Q91_1189, Q91_1228, maoC (Q91_1346).
Oxaloacetate + Acetyl-CoA <=> Citrate. Citrate + CoA <=> Acetyl-CoA + H2O + Oxaloacetate (R00351, EC 2.3.3.1, 2.3.3.5). Catalysed by citrate synthase: Q91_0050, Q91_1187, Q91_1423; 2-methylcitrate synthase: Q91_0262.
Isocitrate <=> Oxalosuccinate. Isocitrate + NADP+ <=> Oxalosuccinate + NADPH + H+ (R01899, EC 1.1.1.42). Catalysed by isocitrate dehydrogenase: Q91_1570.
Oxalosuccinate <=> 2-Oxoglutarate. Oxalosuccinate <=> 2-Oxoglutarate + CO2 (R00268, EC 1.1.1.42). Catalysed by isocitrate dehydrogenase: Q91_1570.
2-Oxoglutarate <=> L-Glutamate. L-Glutamate + NADP+ + H2O <=> 2-Oxoglutarate + Ammonia + NADPH + H+ (R00248, EC 1.4.1.13). Catalysed by glutamate synthase (NADPH) large chain: gltB (Q91_0060); glutamate synthase (NADPH) small chain: gltD (Q91_0061).
5-Oxopentanoate <=> Glutarate. 5-Oxopentanoate + NAD+ + H2O <=> Glutarate + NADH + H+ (R02401, EC 1.2.1.20). Catalysed by succinate-semialdehyde dehydrogenase / glutarate-semialdehyde dehydrogenase: Q91_0670, Q91_1224.
Glycine <=> L-Serine. 5,10-Methylenetetrahydrofolate + Glycine + H2O <=> Tetrahydrofolate + L-Serine (R00945, EC 2.1.2.1). Catalysed by glycine hydroxymethyltransferase: glyA (Q91_1589).
L-Serine <=> Hydroxypyruvate. L-Serine + Glyoxylate <=> Hydroxypyruvate + Glycine (R00588, EC 2.6.1.45). Catalysed by alanine-glyoxylate transaminase / serine-glyoxylate transaminase / serine-pyruvate transaminase: Q91_1512.
2-Phospho-D-glycerate <=> Phosphoenolpyruvate. 2-Phospho-D-glycerate <=> Phosphoenolpyruvate + H2O (R00658, EC 4.2.1.11). Catalysed by enolase 1/2/3: Q91_1030.
2-Hydroxy-6-ketononatrienedioate <=> 2-Hydroxy-2,4-pentadienoate. 2-Hydroxy-6-ketononatrienedioate + H2O <=> 2-Hydroxy-2,4-pentadienoate + Fumarate (R06789, EC 3.7.1.14). Catalysed by 2-hydroxy-6-oxonona-2,4-dienedioate hydrolase: ohpC (Q91_0764).
4-Methylbenzyl alcohol <=> p-Tolualdehyde. 4-Methylbenzyl alcohol + NAD+ <=> p-Tolualdehyde + NADH + H+ (R05282, EC 1.1.1.90). Catalysed by aryl-alcohol dehydrogenase: xylB1 (Q91_1897), xylB2 (Q91_1901).
2-Methylbenzyl alcohol <=> 2-Methylbenzaldehyde. 2-Methylbenzyl alcohol + NAD+ <=> 2-Methylbenzaldehyde + NADH + H+ (R05348, EC 1.1.1.90). Catalysed by aryl-alcohol dehydrogenase: xylB1, xylB2.
3-Methylbenzyl alcohol <=> 3-Methylbenzaldehyde. 3-Methylbenzyl alcohol + NAD+ <=> 3-Methylbenzaldehyde + NADH + H+ (R05347, EC 1.1.1.90). Catalysed by aryl-alcohol dehydrogenase: xylB1, xylB2.
2-(1,2-Epoxy-1,2-dihydrophenyl)acetyl-CoA <=> 2-Oxepin-2(3H)-ylideneacetyl-CoA (R09837, EC 5.3.3.18). Catalysed by 2-(1,2-epoxy-1,2-dihydrophenyl)acetyl-CoA isomerase: Q91_0700.
3-Oxo-5,6-dehydrosuberyl-CoA <=> 5-Carboxy-2-pentenoyl-CoA. 3-Oxo-5,6-dehydrosuberyl-CoA + CoA <=> 5-Carboxy-2-pentenoyl-CoA + Acetyl-CoA (R09839, EC 2.3.1.223). Catalysed by 2-(1,2-epoxy-1,2-dihydrophenyl)acetyl-CoA isomerase: Q91_0700.
3-Oxoadipyl-CoA <=> Succinyl-CoA. Succinyl-CoA + Acetyl-CoA <=> CoA + 3-Oxoadipyl-CoA (R00829, EC 2.3.1.16). Catalysed by acetyl-CoA acyltransferase: Q91_0697, Q91_1205.
Acetate <=> Acetyl-CoA. ATP + Acetate + CoA <=> AMP + Diphosphate + Acetyl-CoA (R00235, EC 6.2.1.1). Catalysed by acetyl-CoA synthetase: Q91_0559.
5,10-Methylenetetrahydrofolate <=> 5-Methyltetrahydrofolate. 5-Methyltetrahydrofolate + NAD+ <=> 5,10-Methylenetetrahydrofolate + NADH + H+ (R07168, EC 1.5.1.54). Catalysed by methylenetetrahydrofolate reductase (NADH): Q91_2158.
Naphthalene <=> cis-1,2-Dihydronaphthalene-1,2-diol. Naphthalene + Oxygen + NADH + H+ <=> cis-1,2-Dihydronaphthalene-1,2-diol + NAD+ (R02968, EC 1.14.12.12). Catalysed by naphthalene 1,2-dioxygenase subunit alpha: Q91_2226.
2-Hydroxychromene-2-carboxylate <=> trans-o-Hydroxybenzylidenepyruvate. trans-o-Hydroxybenzylidenepyruvate <=> 2-Hydroxychromene-2-carboxylate (R05137, EC 5.99.1.4). Catalysed by 2-hydroxychromene-2-carboxylate isomerase: dsbA2 (Q91_2218).
trans-o-Hydroxybenzylidenepyruvate <=> Salicylaldehyde. Salicylaldehyde + Pyruvate <=> trans-o-Hydroxybenzylidenepyruvate + H2O (R05136, EC 4.1.2.45). Catalysed by trans-o-hydroxybenzylidenepyruvate hydratase-aldolase: Q91_1157.
(2R)-3-Sulfolactate <=> 3-Sulfopyruvate. (2R)-3-Sulfolactate + NAD+ <=> 3-Sulfopyruvate + NADH + H+ (R07136, EC 1.1.1.37). Catalysed by malate dehydrogenase: mdh.
D-Glyceraldehyde <=> D-Glycerate. D-Glyceraldehyde + H2O + Oxidized ferredoxin <=> D-Glycerate + H+ + Reduced ferredoxin (R08571, EC 1.2.7.5). Catalysed by aldehyde:ferredoxin oxidoreductase: Q91_2116.
2,3-Dihydroxy-p-cumate <=> 2-Hydroxy-3-carboxy-6-oxo-7-methylocta-2,4-dienoate. 2,3-Dihydroxy-p-cumate + Oxygen <=> 2-Hydroxy-3-carboxy-6-oxo-7-methylocta-2,4-dienoate (R05248, EC 1.13.11.-). Catalysed by 2,3-dihydroxy-p-cumate/2,3-dihydroxybenzoate 3,4-dioxygenase: Q91_1899.
D-Fructose 6-phosphate <=> D-Fructose 1,6-bisphosphate. ATP + D-Fructose 6-phosphate <=> ADP + D-Fructose 1,6-bisphosphate (R00756, EC 2.7.1.11). Catalysed by ATP-dependent phosphofructokinase / diphosphate-dependent phosphofructokinase: Q91_2033.
Oxaloacetate <=> Phosphoenolpyruvate. ATP + Oxaloacetate <=> ADP + Phosphoenolpyruvate + CO2 (R00341, EC 4.1.1.49). Catalysed by phosphoenolpyruvate carboxykinase (ATP): pckA (Q91_1439).
(S)-Malate <=> Pyruvate + CO2. (S)-Malate + NADP+ <=> Pyruvate + CO2 + NADPH + H+ (R00216, EC 1.1.1.40). Catalysed by malate dehydrogenase (oxaloacetate-decarboxylating)(NADP+): Q91_0522.
Toluene <=> Benzyl alcohol. Benzyl alcohol + 2 Oxidized ferredoxin + H2O <=> Toluene + Oxygen + 2 Reduced ferredoxin + 2 H+ (R02550, EC 1.14.15.26, 1.14.13.-). Catalysed by toluene monooxygenase electron transfer component: Q91_2220.
Benzyl alcohol <=> Benzaldehyde. Benzyl alcohol + NAD+ <=> Benzaldehyde + NADH + H+ (R01763, EC 1.1.1.90). Catalysed by aryl-alcohol dehydrogenase: xylB1, xylB2.
Thiosulfate <=> Sulfate. Thiosulfate + 5 H2O + 8 Ferricytochrome c <=> 2 Sulfate + 8 Ferrocytochrome c + 10 H+ (R10151). Catalysed by sulfur-oxidizing protein SoxY: Q91_1397; sulfur-oxidizing protein SoxZ: soxZ (Q91_1398).
Anthranilate <=> Catechol. Anthranilate + Oxygen + NADH + H+ <=> Catechol + Ammonia + CO2 + NAD+ (R00823, EC 1.14.12.1). Catalysed by anthranilate 1,2-dioxygenase large subunit: Q91_0875, andAc (Q91_0964), Q91_1468, Q91_2196, Q91_2231, Q91_2233; anthranilate 1,2-dioxygenase small subunit: Q91_0966, Q91_1469, Q91_2230.
Anthranilate <=> Catechol. Anthranilate + Oxygen + NADPH + H+ <=> Catechol + Ammonia + CO2 + NADP+ (R00825, EC 1.14.12.1). Catalysed by anthranilate 1,2-dioxygenase large subunit: Q91_0875, andAc, Q91_1468, Q91_2196, Q91_2231, Q91_2233; anthranilate 1,2-dioxygenase small subunit: Q91_0966, Q91_1469, Q91_2230.
Salicylate <=> 2,5-Dihydroxybenzoate. Salicylate + NADH + Oxygen + H+ <=> 2,5-Dihydroxybenzoate + NAD+ + H2O (R07709, EC 1.14.13.172). Catalysed by salicylate 5-hydroxylase small subunit: Q91_0876, Q91_2234.
Salicylate <=> 2,5-Dihydroxybenzoate. Salicylate + NADPH + Oxygen + H+ <=> 2,5-Dihydroxybenzoate + NADP+ + H2O (R07710, EC 1.14.13.172). Catalysed by salicylate 5-hydroxylase small subunit: Q91_0876, Q91_2234.
Acetate <=> Acetyl-CoA. ATP + Acetate + CoA <=> ADP + Acetyl-CoA + Orthophosphate (R00229, EC 6.2.1.13). Catalysed by acetate---CoA ligase (ADP-forming): Q91_1225.
Glycolate <=> Glyoxylate. Glycolate + Oxygen <=> Glyoxylate + Hydrogen peroxide (R00475, EC 1.1.3.15). Catalysed by glycolate dehydrogenase iron-sulfur subunit: Q91_1992.
Glycolate <=> Glyoxylate. Glycolate + Acceptor <=> Glyoxylate + Reduced acceptor (R00476, EC 1.1.99.14). Catalysed by glycolate dehydrogenase iron-sulfur subunit: Q91_1992.
Succinate + 2-Hydroxy-2,4-pentadienoate <=> 2-Hydroxy-6-oxonona-2,4-diene-1,9-dioate. 2-Hydroxy-2,4-pentadienoate + Succinate <=> 2-Hydroxy-6-oxonona-2,4-diene-1,9-dioate + H2O (R02603, EC 3.7.1.14). Catalysed by 2-hydroxy-6-oxonona-2,4-dienedioate hydrolase: ohpC.
(S)-Malate <=> Glyoxylate. (S)-Malate + CoA <=> Acetyl-CoA + H2O + Glyoxylate (R00472, EC 2.3.3.9). Catalysed by malate synthase: aceB (Q91_1167).
Pyruvate <=> Phosphoenolpyruvate. ATP + Pyruvate <=> ADP + Phosphoenolpyruvate (R00200, EC 2.7.1.40). Catalysed by pyruvate kinase: Q91_0742.
Pyruvate <=> Acetyl-CoA. Pyruvate + CoA + NAD+ <=> Acetyl-CoA + CO2 + NADH + H+ (R00209, EC 1.2.1.104). Catalysed by pyruvate dehydrogenase E1 component: aceE (Q91_1908); dihydrolipoyl dehydrogenase: lpdA2 (Q91_1421), Q91_1906; pyruvate dehydrogenase E2 component (dihydrolipoyllysine-residue acetyltransferase): aceF (Q91_1907).
Pyruvate + Succinate semialdehyde <=> 2,4-Dihydroxyhept-2-enedioate. Succinate semialdehyde + Pyruvate <=> 2,4-Dihydroxyhept-2-enedioate (R01647, EC 4.1.2.52). Catalysed by 4-hydroxy-2-oxoheptanedioate aldolase: hpaI (Q91_1788).
Succinate semialdehyde <=> Succinate. Succinate semialdehyde + NAD+ + H2O <=> Succinate + NADH + H+ (R00713, EC 1.2.1.16). Catalysed by succinate-semialdehyde dehydrogenase / glutarate-semialdehyde dehydrogenase: Q91_0670, Q91_1224.
Succinate semialdehyde <=> Succinate. Succinate semialdehyde + NADP+ + H2O <=> Succinate + NADPH + H+ (R00714, EC 1.2.1.16, 1.2.1.79). Catalysed by succinate-semialdehyde dehydrogenase / glutarate-semialdehyde dehydrogenase: Q91_0670, Q91_1224.
L-Glutamate <=> L-Glutamine. 2 L-Glutamate + NADP+ <=> L-Glutamine + 2-Oxoglutarate + NADPH + H+ (R00114, EC 1.4.1.13). Catalysed by glutamate synthase (NADPH) large chain: gltB; glutamate synthase (NADPH) small chain: gltD.
L-Glutamate <=> 2-Oxoglutarate. L-Glutamate + NAD+ + H2O <=> 2-Oxoglutarate + Ammonia + NADH + H+ (R00243, EC 1.4.1.2). Catalysed by glutamate dehydrogenase: Q91_1678.
